ectocyc (bioasp/meneco): Triacylglycerol degradation
Organism: an organism or community that the file does not name
4 reactions.
The model file names no subsystems; reactions are grouped by the subsystem or pathway that their identifiers have in BiGG, VMH, KEGG or MetaCyc, so a group may be only a fragment of its pathway.

reaction | equation | compartment | EC | gene rule | PMID
GA 56 | tributyrin: C15H26O6 + H2O: H2O <=> H+: H + 1,2-dibutyrin: C11H20O5 + n-butanoate: C4H7O2 | CCO-CYTOSOL | - | - | -
GA 56 | a triacylglycerol: + H2O: H2O => a diacylglycerol: + a carboxylate: + H+: H | CCO-CYTOSOL | - | - | -
RXN-1602 | a diacylglycerol: + H2O: H2O => a 2-monoacylglycerol: + a fatty acid: | CCO-CYTOSOL | - | - | -
RXN-1603 | a 2-monoacylglycerol: => a 1-monoacylglycerol: | CCO-CYTOSOL | - | - | -